1262868.0 (lanl/friendlyNets): Valine, leucine and isoleucine degradation
Organism: Cryptobacterium sp. CAG:338
6 reactions and 6 genes.
The model file names no subsystems; reactions are grouped by the subsystem or pathway that their identifiers have in BiGG, VMH, KEGG or MetaCyc, so a group may be only a fragment of its pathway.

1. (2S,3S)-3-hydroxy-2-methylbutanoyl-CoA:NAD+ oxidoreductase (rxn02933_c0), EC 1.1.1.178, 1.1.1.35
   2-methyl-3-hydroxy-butyryl-CoA + NAD <=> 2-Methylacetoacetyl-CoA + NADH + H+  (cytosol)
   Genes: CDD77594.1

2. L-Isoleucine:2-oxoglutarate aminotransferase (rxn01575_c0), EC 2.6.1.42
   L-Isoleucine + 2-Oxoglutarate <=> 3MOP + L-Glutamate  (cytosol)
   Genes: CDD78004.1

3. L-Valine:2-oxoglutarate aminotransferase (rxn00903_c0), EC 2.6.1.42, 2.6.1.6
   L-Valine + 2-Oxoglutarate <=> L-Glutamate + 3-Methyl-2-oxobutanoate  (cytosol)
   Genes: CDD78004.1

4. L-Leucine:2-oxoglutarate aminotransferase (rxn00806_c0), EC 2.6.1.42, 2.6.1.6, 2.6.1.67
   2-Oxoglutarate + L-Leucine <=> 4MOP + L-Glutamate  (cytosol)
   Genes: CDD78004.1

5. (S)-3-Hydroxyisobutyryl-CoA hydro-lyase (rxn02949_c0), EC 4.2.1.17
   Methacrylyl-CoA + H2O <=> (S)-3-Hydroxyisobutyryl-CoA  (cytosol)
   Genes: CDD75524.1 or CDD78263.1 or CDD78422.1 or CDD76304.1

6. (2S,3S)-3-Hydroxy-2-methylbutanoyl-CoA hydro-liase (rxn02934_c0), EC 4.2.1.17
   2-methyl-3-hydroxy-butyryl-CoA <=> Tiglyl-CoA + H2O  (cytosol)
   Genes: CDD75524.1 or CDD78263.1 or CDD78422.1 or CDD76304.1